A KEGG organism pathway
Organism: Mycolicibacterium diernhoferi (Prokaryotes > Bacteria > Actinomycetota > Mycolicibacterium) (part 2 of 3)
Genes are placed on KEGG's reference pathway by orthology. The organism may not use every step.

[Reaction sequence 20]
5. Maltodextrin <=> 1-alpha-D-[(1->4)-alpha-D-Glucosyl](n-1)-alpha-D-glucopyranoside (R01824, EC 5.4.99.15). Catalysed by (1->4)-alpha-D-glucan 1-alpha-D-glucosylmutase: treY (K0O62_14040).
6. 1-alpha-D-[(1->4)-alpha-D-Glucosyl](n-1)-alpha-D-glucopyranoside <=> alpha,alpha-Trehalose. 1-alpha-D-[(1->4)-alpha-D-Glucosyl](n-1)-alpha-D-glucopyranoside + H2O <=> alpha,alpha-Trehalose + Maltodextrin (R11256, EC 3.2.1.141). Catalysed by maltooligosyltrehalose trehalohydrolase: treZ (K0O62_14035).

[Reaction sequence 21 (genes listed for only part of it)]
1. L-Valine <=> 3-Methyl-2-oxobutanoic acid. Reaction R01214 (K0O62_17920), as in step 5 of reaction sequence 1.
2. 3-Methyl-2-oxobutanoic acid <=> 2-Dehydropantoate. 5,10-Methylenetetrahydrofolate + 3-Methyl-2-oxobutanoic acid + H2O <=> Tetrahydrofolate + 2-Dehydropantoate (R01226, EC 2.1.2.11). Catalysed by 3-methyl-2-oxobutanoate hydroxymethyltransferase: panB (K0O62_18060).
3. 2-Dehydropantoate <=> (R)-Pantoate. Reaction R02472. No gene is listed for this step.
4. New starting compound: L-Aspartate <=> beta-Alanine. L-Aspartate <=> beta-Alanine + CO2 (R00489, EC 4.1.1.11, 4.1.1.15). Catalysed by aspartate 1-decarboxylase: K0O62_26240; glutamate decarboxylase: K0O62_06940.
5. (R)-Pantoate + beta-Alanine <=> Pantothenate. ATP + (R)-Pantoate + beta-Alanine <=> AMP + Diphosphate + Pantothenate (R02473, EC 6.3.2.1). Catalysed by pantoate--beta-alanine ligase: panC (K0O62_26245).

[Reaction sequence 22]
1. Chorismate <=> Prephenate (R01715, EC 5.4.99.5). Catalysed by chorismate mutase: K0O62_23705.
2. Prephenate <=> Phenylpyruvate. Prephenate <=> Phenylpyruvate + H2O + CO2 (R01373, EC 4.2.1.51). Catalysed by prephenate dehydratase: pheA (K0O62_27750).
3. Phenylpyruvate <=> L-Phenylalanine. L-Phenylalanine + 2-Oxoglutarate <=> Phenylpyruvate + L-Glutamate (R00694, EC 2.6.1.9). Catalysed by histidinol-phosphate aminotransferase: K0O62_00290, K0O62_06230, K0O62_14155, cobC, hisC.

[Further reactions]
  Obtusifoliol <=> 4alpha-Methyl-5alpha-ergosta-8,14,24(28)-trien-3beta-ol. Obtusifoliol + 3 [Reduced NADPH---hemoprotein reductase] + 3 Oxygen <=> 4alpha-Methyl-5alpha-ergosta-8,14,24(28)-trien-3beta-ol + Formate + 3 [Oxidized NADPH---hemoprotein reductase] + 4 H2O (R05731, EC 1.14.14.154). Catalysed by sterol 14alpha-demethylase: K0O62_25075.
  Lanosterol <=> 4,4-Dimethyl-5alpha-cholesta-8,14,24-trien-3beta-ol. Lanosterol + 3 [Reduced NADPH---hemoprotein reductase] + 3 Oxygen <=> 4,4-Dimethyl-5alpha-cholesta-8,14,24-trien-3beta-ol + Formate + 3 [Oxidized NADPH---hemoprotein reductase] + 4 H2O (R05640, EC 1.14.14.154). Catalysed by sterol 14alpha-demethylase: K0O62_25075.
  OPC8-CoA <=> trans-2-Enoyl-OPC8-CoA. OPC8-CoA + FAD <=> trans-2-Enoyl-OPC8-CoA + FADH2 (R07888, EC 1.3.3.6). Catalysed by acyl-CoA oxidase: K0O62_18715.
  3-Oxo-OPC8-CoA <=> OPC6-CoA. OPC6-CoA + Acetyl-CoA <=> CoA + 3-Oxo-OPC8-CoA (R07891, EC 2.3.1.16). Catalysed by acetyl-CoA acyltransferase: K0O62_05555, K0O62_25755, K0O62_25830, K0O62_13075, K0O62_20620, K0O62_22215, K0O62_22860.
  OPC6-CoA <=> trans-2-Enoyl-OPC6-CoA. OPC6-CoA + FAD <=> trans-2-Enoyl-OPC6-CoA + FADH2 (R07892, EC 1.3.3.6). Catalysed by acyl-CoA oxidase: K0O62_18715.
  3-Oxo-OPC6-CoA <=> OPC4-CoA. OPC4-CoA + Acetyl-CoA <=> CoA + 3-Oxo-OPC6-CoA (R07895, EC 2.3.1.16). Catalysed by acetyl-CoA acyltransferase: K0O62_05555, K0O62_25755, K0O62_25830, K0O62_13075, K0O62_20620, K0O62_22215, K0O62_22860.
  OPC4-CoA <=> trans-2-Enoyl-OPC4-CoA. OPC4-CoA + FAD <=> trans-2-Enoyl-OPC4-CoA + FADH2 (R07896, EC 1.3.3.6). Catalysed by acyl-CoA oxidase: K0O62_18715.
  3-Oxo-OPC4-CoA <=> (+)-7-Isojasmonic acid CoA. (+)-7-Isojasmonic acid CoA + Acetyl-CoA <=> CoA + 3-Oxo-OPC4-CoA (R07899, EC 2.3.1.16). Catalysed by acetyl-CoA acyltransferase: K0O62_05555, K0O62_25755, K0O62_25830, K0O62_13075, K0O62_20620, K0O62_22215, K0O62_22860.
  Acetyl-CoA <=> Acetoacetyl-CoA. 2 Acetyl-CoA <=> CoA + Acetoacetyl-CoA (R00238, EC 2.3.1.16, 2.3.1.9). Catalysed by acetyl-CoA C-acetyltransferase: K0O62_02005, K0O62_05030, K0O62_05555, K0O62_09700, K0O62_09795, K0O62_16075, K0O62_21040, K0O62_22785, K0O62_23660, K0O62_24060, K0O62_24490, K0O62_25350, K0O62_25755, K0O62_25830, K0O62_27310; acetyl-CoA acyltransferase: K0O62_05555, K0O62_25755, K0O62_25830, K0O62_13075, K0O62_20620, K0O62_22215, K0O62_22860.
  2-Phosphoglycolate <=> Glycolate. 2-Phosphoglycolate + H2O <=> Glycolate + Orthophosphate (R01334, EC 3.1.3.18). Catalysed by phosphoglycolate phosphatase: K0O62_18145.
  Glycolate + Oxygen <=> Glyoxylate + Hydrogen peroxide (R00475, EC 1.1.3.15). Catalysed by glycolate dehydrogenase FAD-linked subunit: K0O62_21540.
  Hydrogen peroxide <=> Oxygen. 2 Hydrogen peroxide <=> Oxygen + 2 H2O (R00009, EC 1.11.1.6). Catalysed by catalase: K0O62_23990.
  Glycine <=> L-Serine. 5,10-Methylenetetrahydrofolate + Glycine + H2O <=> Tetrahydrofolate + L-Serine (R00945, EC 2.1.2.1). Catalysed by glycine hydroxymethyltransferase: K0O62_22485.
  Glycine <=> Ammonia. Glycine + Tetrahydrofolate + NAD+ <=> 5,10-Methylenetetrahydrofolate + Ammonia + CO2 + NADH + H+ (R01221, EC 1.4.1.27). Catalysed by glycine cleavage system P protein (glycine dehydrogenase): gcvP (K0O62_16220); dihydrolipoyl dehydrogenase: lpdA (K0O62_03325), lpdA (K0O62_04120); glycine cleavage system T protein (aminomethyltransferase): K0O62_10915, gcvT (K0O62_17925); glycine cleavage system H protein: gcvH (K0O62_16310).
  2-Methoxy-6-all-trans-polyprenyl-1,4-benzoquinol <=> 5-Methoxy-2-methyl-3-(all-trans-polyprenyl)benzene-1,4-diol. S-Adenosyl-L-methionine + 2-Methoxy-6-all-trans-polyprenyl-1,4-benzoquinol <=> S-Adenosyl-L-homocysteine + 5-Methoxy-2-methyl-3-(all-trans-polyprenyl)benzene-1,4-diol (R09737, EC 2.1.1.201). Catalysed by demethylmenaquinone methyltransferase / 2-methoxy-6-polyprenyl-1,4-benzoquinol methylase: K0O62_04805.
  3,4-Dihydroxy-L-phenylalanine <=> 4,5-seco-Dopa. 3,4-Dihydroxy-L-phenylalanine + Oxygen <=> 4,5-seco-Dopa (R08836, EC 1.13.11.-). Catalysed by 4,5-DOPA dioxygenase extradiol: ygiD (K0O62_00630).
  D-Fructose 6-phosphate <=> D-Mannose 6-phosphate. D-Mannose 6-phosphate <=> D-Fructose 6-phosphate (R00772, EC 5.3.1.8). Catalysed by mannose-6-phosphate isomerase: manA (K0O62_07995).
  D-Mannose 6-phosphate <=> D-Mannose 1-phosphate (R01818, EC 5.4.2.8). Catalysed by phosphomannomutase: K0O62_07460, K0O62_07985.
  D-Mannose 1-phosphate <=> GDP-mannose. GTP + D-Mannose 1-phosphate <=> Diphosphate + GDP-mannose (R00885, EC 2.7.7.13). Catalysed by mannose-1-phosphate guanylyltransferase: K0O62_07950.
  Anthraniloyl-CoA <=> 2-Methylquinolin-4-ol. Anthraniloyl-CoA + 2 Malonyl-CoA <=> 2-Methylquinolin-4-ol + 3 CO2 + 3 CoA (R12049, EC 2.3.1.-). Catalysed by acyl carrier protein: K0O62_09570, K0O62_18255.
  Indoleglycerol phosphate <=> Indole. Indoleglycerol phosphate <=> Indole + D-Glyceraldehyde 3-phosphate (R02340, EC 4.2.1.20). Catalysed by tryptophan synthase alpha chain: trpA; tryptophan synthase beta chain: trpB; tryptophan synthase beta chain: K0O62_14835.
  L-Methionine <=> S-Adenosyl-L-methionine. Orthophosphate + Diphosphate + S-Adenosyl-L-methionine <=> ATP + L-Methionine + H2O (R00177, EC 2.5.1.6). Catalysed by S-adenosylmethionine synthetase: metK (K0O62_13285).
  L-4-Hydroxyphenylglycine + L-Arginine + L-Serine <=> Nocardicin G. 5 ATP + 3 L-4-Hydroxyphenylglycine + L-Arginine + L-Serine + H2O <=> 5 AMP + 5 Diphosphate + Nocardicin G + L-4-Hydroxyphenylglycyl-L-arginine (R10880). Catalysed by MbtH protein: K0O62_18860.
  Malonyl-CoA <=> 6-Methylsalicylate. Acetyl-CoA + 3 Malonyl-CoA + NADPH + H+ <=> 6-Methylsalicylate + 4 CoA + 3 CO2 + NADP+ + H2O (R07253, EC 2.3.1.165). Catalysed by 6-methylsalicylic acid synthase: K0O62_18905.
  Fe-coproporphyrin III <=> Heme. Fe-coproporphyrin III + 2 Hydrogen peroxide <=> Heme + 2 CO2 + 4 H2O (R11522, EC 1.3.98.5). Catalysed by hydrogen peroxide-dependent heme synthase: K0O62_12520.
  L-Arogenate <=> L-Phenylalanine. L-Arogenate <=> L-Phenylalanine + H2O + CO2 (R00691, EC 4.2.1.51). Catalysed by prephenate dehydratase: pheA.
  Lanosterol <=> 4,4-Dimethyl-5alpha-cholesta-8,14,24-trien-3beta-ol. Lanosterol + 6 Reduced ferredoxin + 6 H+ + 3 Oxygen <=> 4,4-Dimethyl-5alpha-cholesta-8,14,24-trien-3beta-ol + Formate + 6 Oxidized ferredoxin + 4 H2O (R12323, EC 1.14.15.36). Catalysed by sterol 14alpha-demethylase: K0O62_25075.
  Acyl-carrier protein + Malonyl-CoA <=> Malonyl-[acyl-carrier protein]. Malonyl-CoA + Acyl-carrier protein <=> CoA + Malonyl-[acyl-carrier protein] (R01626, EC 2.3.1.39). Catalysed by [acyl-carrier-protein] S-malonyltransferase: K0O62_05510, K0O62_18250.
  Links Long-chain acyl-[acyl-carrier protein] + Malonyl-[acyl-carrier protein] and Acyl-carrier protein + Long-chain 3-oxoacyl-[acyl-carrier protein]. Long-chain acyl-[acyl-carrier protein] + Malonyl-[acyl-carrier protein] <=> Long-chain 3-oxoacyl-[acyl-carrier protein] + CO2 + Acyl-carrier protein (R13258, EC 2.3.1.293). Catalysed by meromycolic acid 3-oxoacyl-[acyl-carrier protein] synthase I: K0O62_18260.
  Links Very-long-chain acyl-[acyl-carrier protein] + Malonyl-[acyl-carrier protein] and Acyl-carrier protein + Very-long-chain 3-oxoacyl-[acyl-carrier protein]. Very-long-chain acyl-[acyl-carrier protein] + Malonyl-[acyl-carrier protein] <=> Very-long-chain 3-oxoacyl-[acyl-carrier protein] + CO2 + Acyl-carrier protein (R13262, EC 2.3.1.293). Catalysed by meromycolic acid 3-oxoacyl-[acyl-carrier protein] synthase I: K0O62_18260.
  Ultra-long-chain mono-unsaturated acyl-[acyl-carrier protein] + Malonyl-[acyl-carrier protein] <=> Ultra-long-chain mono-unsaturated 3-oxo-fatty acyl-[acyl-carrier protein]. Ultra-long-chain mono-unsaturated acyl-[acyl-carrier protein] + Malonyl-[acyl-carrier protein] <=> Ultra-long-chain mono-unsaturated 3-oxo-fatty acyl-[acyl-carrier protein] + CO2 + Acyl-carrier protein (R13266, EC 2.3.1.293). Catalysed by meromycolic acid 3-oxoacyl-[acyl-carrier protein] synthase I: K0O62_18260.
  Ultra-long-chain mono-unsaturated 3-oxo-fatty acyl-[acyl-carrier protein] <=> Ultra-long-chain mono-unsaturated (3R)-3-hydroxyacyl-[acyl-carrier protein]. Ultra-long-chain mono-unsaturated (3R)-3-hydroxyacyl-[acyl-carrier protein] + NADP+ <=> Ultra-long-chain mono-unsaturated 3-oxo-fatty acyl-[acyl-carrier protein] + NADPH + H+ (R13267, EC 1.1.1.-). Catalysed by meromycolic acid 3-oxoacyl-[acyl-carrier protein] reductase: K0O62_13780.
  Ultra-long-chain mono-unsaturated (3R)-3-hydroxyacyl-[acyl-carrier protein] <=> Ultra-long-chain mono-unsaturated trans-2-enoyl-[acyl-carrier protein]. Ultra-long-chain mono-unsaturated (3R)-3-hydroxyacyl-[acyl-carrier protein] <=> Ultra-long-chain mono-unsaturated trans-2-enoyl-[acyl-carrier protein] + H2O (R13268, EC 4.2.1.-). Catalysed by meromycolic acid (3R)-3-hydroxyacyl-[acyl-carrier protein] dehydratase HadA: hadA (K0O62_05315); meromycolic acid (3R)-3-hydroxyacyl-[acyl-carrier protein] dehydratase HadB: hadB (K0O62_05320); meromycolic acid (3R)-3-hydroxyacyl-[acyl-carrier protein] dehydratase HadAB: K0O62_00760.
  Ultra-long-chain mono-unsaturated trans-2-enoyl-[acyl-carrier protein] <=> Ultra-long-chain mono-unsaturated acyl-[acyl-carrier protein]. Ultra-long-chain mono-unsaturated acyl-[acyl-carrier protein] + NAD+ <=> Ultra-long-chain mono-unsaturated trans-2-enoyl-[acyl-carrier protein] + NADH + H+ (R13269, EC 1.3.1.118). Catalysed by meromycolic acid enoyl-[acyl-carrier protein] reductase: fabI (K0O62_13785).
  Ultra-long-chain di-unsaturated acyl-[acyl-carrier protein] + Malonyl-[acyl-carrier protein] <=> Ultra-long-chain di-unsaturated 3-oxo-fatty acyl-[acyl-carrier protein]. Ultra-long-chain di-unsaturated acyl-[acyl-carrier protein] + Malonyl-[acyl-carrier protein] <=> Ultra-long-chain di-unsaturated 3-oxo-fatty acyl-[acyl-carrier protein] + CO2 + Acyl-carrier protein (R13270, EC 2.3.1.294). Catalysed by meromycolic acid 3-oxoacyl-[acyl-carrier protein] synthase II: K0O62_18265.
  Ultra-long-chain di-unsaturated 3-oxo-fatty acyl-[acyl-carrier protein] <=> Ultra-long-chain di-unsaturated (3R)-3-hydroxyacyl-[acyl-carrier protein]. Ultra-long-chain di-unsaturated (3R)-3-hydroxyacyl-[acyl-carrier protein] + NADP+ <=> Ultra-long-chain di-unsaturated 3-oxo-fatty acyl-[acyl-carrier protein] + NADPH + H+ (R13271, EC 1.1.1.-). Catalysed by meromycolic acid 3-oxoacyl-[acyl-carrier protein] reductase: K0O62_13780.
  Ultra-long-chain di-unsaturated (3R)-3-hydroxyacyl-[acyl-carrier protein] <=> Ultra-long-chain di-unsaturated trans-2-enoyl-[acyl-carrier protein]. Ultra-long-chain di-unsaturated (3R)-3-hydroxyacyl-[acyl-carrier protein] <=> Ultra-long-chain di-unsaturated trans-2-enoyl-[acyl-carrier protein] + H2O (R13272, EC 4.2.1.-). Catalysed by meromycolic acid (3R)-3-hydroxyacyl-[acyl-carrier protein] dehydratase HadB: hadB; meromycolic acid (3R)-3-hydroxyacyl-[acyl-carrier protein] dehydratase HadC: hadC (K0O62_05325); meromycolic acid (3R)-3-hydroxyacyl-[acyl-carrier protein] dehydratase HadD: K0O62_04385.
  Ultra-long-chain di-unsaturated trans-2-enoyl-[acyl-carrier protein] <=> Ultra-long-chain di-unsaturated acyl-[acyl-carrier protein]. Ultra-long-chain di-unsaturated acyl-[acyl-carrier protein] + NAD+ <=> Ultra-long-chain di-unsaturated trans-2-enoyl-[acyl-carrier protein] + NADH + H+ (R13273, EC 1.3.1.118). Catalysed by meromycolic acid enoyl-[acyl-carrier protein] reductase: fabI.
  Acetyl-CoA <=> Malonyl-CoA. ATP + Acetyl-CoA + HCO3- <=> ADP + Orthophosphate + Malonyl-CoA (R00742, EC 6.4.1.2). Catalysed by acetyl-CoA carboxylase biotin carboxyl carrier protein: K0O62_08155; acetyl-CoA/propionyl-CoA/long-chain acyl-CoA carboxylase, biotin carboxylase, biotin carboxyl carrier protein: K0O62_07775; acetyl-CoA/propionyl-CoA carboxylase carboxyl transferase subunit: K0O62_18270.
  Acetaldehyde <=> Acetate. Acetaldehyde + NAD+ + H2O <=> Acetate + NADH + H+ (R00710, EC 1.2.1.3). Catalysed by aldehyde dehydrogenase (NAD+): K0O62_01210, K0O62_01915, K0O62_05635, K0O62_06800, K0O62_08225, K0O62_09855, K0O62_11205, K0O62_11505, K0O62_15880, K0O62_16080, K0O62_18985, K0O62_20445, K0O62_21545, K0O62_25055, K0O62_27350, K0O62_28330.
  Acetate <=> Acetyl-CoA. ATP + Acetate + CoA <=> AMP + Diphosphate + Acetyl-CoA (R00235, EC 6.2.1.1). Catalysed by acetyl-CoA synthetase: acs (K0O62_08595), K0O62_24160, acs (K0O62_26525).
  Propanoyl-CoA + Acetyl-CoA <=> 2-Methylacetoacetyl-CoA. Propanoyl-CoA + Acetyl-CoA <=> CoA + 2-Methylacetoacetyl-CoA (R00927, EC 2.3.1.16). Catalysed by acetyl-CoA acyltransferase: K0O62_05555, K0O62_25755, K0O62_25830, K0O62_13075, K0O62_20620, K0O62_22215, K0O62_22860.
  cis-beta-D-Glucosyl-2-hydroxycinnamate <=> cis-2-Hydroxycinnamate. cis-beta-D-Glucosyl-2-hydroxycinnamate + H2O <=> cis-2-Hydroxycinnamate + D-Glucose (R04998, EC 3.2.1.21). Catalysed by beta-glucosidase: K0O62_11550.
  Acetaldehyde <=> Acetate. Acetaldehyde + NADP+ + H2O <=> Acetate + NADPH + H+ (R00711, EC 1.2.1.-). Catalysed by aldehyde dehydrogenase: K0O62_06650.
  Malonyl-CoA <=> Dodecanoyl-[acyl-carrier protein]. Malonyl-CoA + Acetyl-CoA <=> Dodecanoyl-[acyl-carrier protein] (R11671). Catalysed by 3-oxoacyl-[acyl-carrier protein] reductase: K0O62_00670, K0O62_02000, fabG (K0O62_02565), K0O62_02575, fabG (K0O62_03675), K0O62_04945, K0O62_06785, fabG (K0O62_09695), K0O62_10265, K0O62_10280, K0O62_12200, K0O62_14950, K0O62_15850, K0O62_24505, K0O62_25280; [acyl-carrier-protein] S-malonyltransferase: K0O62_05510, K0O62_18250.
  Pyruvate <=> Phosphoenolpyruvate. ATP + Pyruvate + H2O <=> AMP + Phosphoenolpyruvate + Orthophosphate (R00199, EC 2.7.9.2). Catalysed by pyruvate, water dikinase: ppsA (K0O62_09245).
  Pyruvate <=> Phosphoenolpyruvate. ATP + Pyruvate <=> ADP + Phosphoenolpyruvate (R00200, EC 2.7.1.40). Catalysed by pyruvate kinase: pyk (K0O62_17525).
  Pyruvate <=> Acetyl-CoA. Pyruvate + CoA + NAD+ <=> Acetyl-CoA + CO2 + NADH + H+ (R00209, EC 1.2.1.104). Catalysed by pyruvate dehydrogenase E1 component: aceE (K0O62_18240); dihydrolipoyl dehydrogenase: lpdA; pyruvate dehydrogenase E2 component (dihydrolipoyllysine-residue acetyltransferase): sucB (K0O62_17970).
  Pyruvate <=> Acetyl-CoA. 2 Reduced ferredoxin + Acetyl-CoA + CO2 + 2 H+ <=> 2 Oxidized ferredoxin + Pyruvate + CoA (R01196, EC 1.2.7.11). Catalysed by 2-oxoglutarate/2-oxoacid ferredoxin oxidoreductase subunit alpha: K0O62_19535; 2-oxoglutarate/2-oxoacid ferredoxin oxidoreductase subunit beta: K0O62_19530.
  Oxaloacetate <=> Phosphoenolpyruvate. GTP + Oxaloacetate <=> GDP + Phosphoenolpyruvate + CO2 (R00431, EC 4.1.1.32). Catalysed by phosphoenolpyruvate carboxykinase (GTP): K0O62_01770.
  Oxaloacetate <=> Phosphoenolpyruvate. ITP + Oxaloacetate <=> IDP + Phosphoenolpyruvate + CO2 (R00726, EC 4.1.1.32). Catalysed by phosphoenolpyruvate carboxykinase (GTP): K0O62_01770.
  Sinapyl alcohol <=> Syringyl lignin (R03919, EC 1.11.1.21). Catalysed by catalase-peroxidase: katG (K0O62_01035), katG (K0O62_15105).
  Dopamine <=> 3,4-Dihydroxyphenylacetaldehyde. Dopamine + H2O + Oxygen <=> 3,4-Dihydroxyphenylacetaldehyde + Ammonia + Hydrogen peroxide (R04300, EC 1.4.3.21, 1.4.3.4). Catalysed by monoamine oxidase: K0O62_08865; primary-amine oxidase: K0O62_11465, K0O62_14655.
  L-Tyrosine <=> 3-(4-Hydroxyphenyl)pyruvate. L-Tyrosine + 2-Oxoglutarate <=> 3-(4-Hydroxyphenyl)pyruvate + L-Glutamate (R00734, EC 2.6.1.9). Catalysed by histidinol-phosphate aminotransferase: K0O62_00290, K0O62_06230, K0O62_14155, cobC, hisC.
  Coniferyl alcohol <=> Guaiacyl lignin (R02596, EC 1.11.1.21). Catalysed by catalase-peroxidase: katG.
  4-Coumaryl alcohol <=> p-Hydroxyphenyl lignin (R04007, EC 1.11.1.21). Catalysed by catalase-peroxidase: katG.
  Isopentenyl diphosphate + Geranyl diphosphate <=> 2-cis,6-trans-Farnesyl diphosphate. Geranyl diphosphate + Isopentenyl diphosphate <=> 2-cis,6-trans-Farnesyl diphosphate + Diphosphate (R08528, EC 2.5.1.68). Catalysed by short-chain Z-isoprenyl diphosphate synthase: K0O62_22515.
  2-cis,6-trans-Farnesyl diphosphate <=> trans,octacis-Decaprenyl diphosphate. 2-cis,6-trans-Farnesyl diphosphate + 7 Isopentenyl diphosphate <=> trans,octacis-Decaprenyl diphosphate + 7 Diphosphate (R09244, EC 2.5.1.86). Catalysed by trans,polycis-decaprenyl diphosphate synthase: K0O62_18795.
  Dimethylallyl diphosphate <=> tRNA containing 6-isopentenyladenosine. Dimethylallyl diphosphate + tRNA adenine <=> Diphosphate + tRNA containing 6-isopentenyladenosine (R01122, EC 2.5.1.75). Catalysed by tRNA dimethylallyltransferase: miaA (K0O62_12250).
  Dimethylallyl diphosphate <=> 1-Hydroxy-2-methyl-2-butenyl 4-diphosphate. Dimethylallyl diphosphate + 2 Oxidized ferredoxin + H2O <=> 1-Hydroxy-2-methyl-2-butenyl 4-diphosphate + 2 Reduced ferredoxin + 2 H+ (R08210, EC 1.17.7.4). Catalysed by 4-hydroxy-3-methylbut-2-en-1-yl diphosphate reductase: K0O62_22375.
  Menaquinone <=> Menaquinol. Menaquinone + H+ + NADH <=> Menaquinol + NAD+ (R02964, EC 1.6.5.2). Catalysed by NAD(P)H dehydrogenase (quinone): K0O62_00525; NAD(P)H dehydrogenase (quinone): wrbA (K0O62_10660).
  2,3-Dihydroxybenzoate <=> Enterochelin. 6 ATP + 3 2,3-Dihydroxybenzoate + 3 L-Serine <=> Enterochelin + 6 AMP + 6 Diphosphate (R07644, EC 6.3.2.14). Catalysed by enterobactin synthetase component D / holo-[acyl-carrier protein] synthase: K0O62_11900.
  Phylloquinol <=> Phylloquinone. Phylloquinone + NADH + H+ <=> Phylloquinol + NAD+ (R03816, EC 1.6.5.2). Catalysed by NAD(P)H dehydrogenase (quinone): K0O62_00525; NAD(P)H dehydrogenase (quinone): wrbA.
  Diacetyl <=> (S)-Acetoin. Diacetyl + NADH + H+ <=> (S)-Acetoin + NAD+ (R09078, EC 1.1.1.304). Catalysed by meso-butanediol dehydrogenase / (S,S)-butanediol dehydrogenase / diacetyl reductase: K0O62_13610; meso-butanediol dehydrogenase / (S,S)-butanediol dehydrogenase / diacetyl reductase: K0O62_18400.
  L-Valine <=> 3-Methyl-2-oxobutanoic acid. L-Valine + Pyruvate <=> 3-Methyl-2-oxobutanoic acid + L-Alanine (R01215, EC 2.6.1.66). Catalysed by alanine-synthesizing transaminase: K0O62_03205.
  L-Valine <=> 3-Methyl-2-oxobutanoic acid. L-Valine + H2O + NAD+ <=> 3-Methyl-2-oxobutanoic acid + Ammonia + NADH + H+ (R01434, EC 1.4.1.23). Catalysed by valine dehydrogenase (NAD+): K0O62_03320.
  2-Oxoglutarate <=> Succinyl-CoA. 2 Reduced ferredoxin + Succinyl-CoA + CO2 + 2 H+ <=> 2 Oxidized ferredoxin + 2-Oxoglutarate + CoA (R01197, EC 1.2.7.11, 1.2.7.3). Catalysed by 2-oxoglutarate/2-oxoacid ferredoxin oxidoreductase subunit alpha: K0O62_19535; 2-oxoglutarate/2-oxoacid ferredoxin oxidoreductase subunit beta: K0O62_19530.
  2-Oxoglutarate <=> Succinyl-CoA. 2-Oxoglutarate + CoA + NAD+ <=> Succinyl-CoA + CO2 + NADH + H+ (R08549, EC 1.2.1.105). Catalysed by dihydrolipoyl dehydrogenase: lpdA; multifunctional 2-oxoglutarate metabolism enzyme: K0O62_21625.
  L-Glutamate <=> 2-Oxoglutarate. 2 L-Glutamate + NADP+ <=> L-Glutamine + 2-Oxoglutarate + NADPH + H+ (R00114, EC 1.4.1.13). Catalysed by glutamate synthase (NADPH) large chain: gltB (K0O62_17535), gltB (K0O62_27885); glutamate synthase (NADPH) small chain: K0O62_17530, K0O62_27880.
  L-Glutamate <=> L-Glutamyl 5-phosphate. ATP + L-Glutamate <=> ADP + L-Glutamyl 5-phosphate (R00239, EC 2.7.2.11). Catalysed by glutamate 5-kinase: proB (K0O62_19375).
  L-Glutamate <=> N-Acetyl-L-glutamate. Acetyl-CoA + L-Glutamate <=> CoA + N-Acetyl-L-glutamate (R00259, EC 2.3.1.1). Catalysed by amino-acid N-acetyltransferase: K0O62_12065; glutamate N-acetyltransferase / amino-acid N-acetyltransferase: argJ (K0O62_17095); N-acetylglutamate synthase: K0O62_03890.
  N-Acetyl-L-glutamate <=> N-Acetyl-L-glutamate 5-phosphate. ATP + N-Acetyl-L-glutamate <=> ADP + N-Acetyl-L-glutamate 5-phosphate (R02649, EC 2.7.2.8). Catalysed by acetylglutamate kinase: argB (K0O62_17090).
  L-Glutamate + L-Aspartate 4-semialdehyde <=> 2-Oxoglutarate + L-2,4-Diaminobutanoate (R06977, EC 2.6.1.76). Catalysed by diaminobutyrate-2-oxoglutarate transaminase: ectB (K0O62_14455).
  Uroporphyrinogen I <=> Coproporphyrinogen I. Uroporphyrinogen I <=> Coproporphyrinogen I + 4 CO2 (R04972, EC 4.1.1.37). Catalysed by uroporphyrinogen decarboxylase: hemE.
  Coproporphyrinogen III <=> Coproporphyrin III. Coproporphyrinogen III + 3 Oxygen <=> Coproporphyrin III + 3 Hydrogen peroxide (R04178, EC 1.3.3.15). Catalysed by protoporphyrinogen/coproporphyrinogen III oxidase: K0O62_12515.
  Protoporphyrin <=> Magnesium protoporphyrin. ATP + Protoporphyrin + Magnesium cation + H2O <=> ADP + Orthophosphate + Magnesium protoporphyrin + 2 H+ (R03877, EC 6.6.1.1). Catalysed by magnesium chelatase subunit D: K0O62_11790; magnesium chelatase subunit I: K0O62_23580.
  Heme <=> Heme O. Heme + H2O + trans,trans-Farnesyl diphosphate <=> Heme O + Diphosphate (R07411, EC 2.5.1.141). Catalysed by heme o synthase: K0O62_13560.
  Heme O <=> Heme A. Heme O + H2O + 2 Acceptor <=> Heme A + 2 Reduced acceptor (R07412, EC 1.17.99.9). Catalysed by heme a synthase: K0O62_13635.
  Heme <=> Biliverdin. Heme + 6 Reduced ferredoxin + 3 Oxygen + 6 H+ <=> Biliverdin + Fe2+ + CO + 6 Oxidized ferredoxin + 3 H2O (R11579, EC 1.14.15.20). Catalysed by heme oxygenase (biliverdin-producing, ferredoxin): K0O62_08545.
  Heme <=> Biliverdin-IX-delta. Heme + 3 Reduced acceptor + 3 Oxygen <=> Biliverdin-IX-delta + CO + Fe2+ + 3 Acceptor + 3 H2O (R11816, EC 1.14.99.58). Catalysed by heme oxygenase (biliverdin-IX-beta and delta-forming): K0O62_28050.
  3-Phospho-D-glycerate <=> 3-Phospho-D-glyceroyl phosphate. ATP + 3-Phospho-D-glycerate <=> ADP + 3-Phospho-D-glyceroyl phosphate (R01512, EC 2.7.2.3). Catalysed by phosphoglycerate kinase: K0O62_13500.
  3-Phospho-D-glycerate <=> 3-Phosphonooxypyruvate. 3-Phospho-D-glycerate + NAD+ <=> 3-Phosphonooxypyruvate + NADH + H+ (R01513, EC 1.1.1.95). Catalysed by D-3-phosphoglycerate dehydrogenase / 2-oxoglutarate reductase: serA (K0O62_10670).
  L-Serine <=> Pyruvate. L-Serine <=> Pyruvate + Ammonia (R00220, EC 4.3.1.19). Catalysed by threonine dehydratase: ilvA (K0O62_13985), K0O62_15535.
  L-Serine <=> O-Phospho-L-serine. O-Phospho-L-serine + H2O <=> L-Serine + Orthophosphate (R00582, EC 3.1.3.3). Catalysed by phosphoserine phosphatase: serB (K0O62_10425).
  O-Phospho-L-serine <=> 3-Phosphonooxypyruvate. O-Phospho-L-serine + 2-Oxoglutarate <=> 3-Phosphonooxypyruvate + L-Glutamate (R04173, EC 2.6.1.52). Catalysed by phosphoserine aminotransferase: serC (K0O62_24290).
  L-Serine <=> L-Cysteine. L-Serine + Hydrogen sulfide <=> L-Cysteine + H2O (R00891, EC 4.2.1.22). Catalysed by cystathionine beta-synthase: K0O62_22770.
  L-Serine <=> L-Cystathionine. L-Serine + L-Homocysteine <=> L-Cystathionine + H2O (R01290, EC 4.2.1.22). Catalysed by cystathionine beta-synthase: K0O62_22770.
  L-Cystathionine <=> L-Cysteine. L-Cystathionine + H2O <=> L-Cysteine + Ammonia + 2-Oxobutanoate (R01001, EC 4.4.1.1). Catalysed by cystathionine gamma-lyase: K0O62_10755.
  L-Homocysteine <=> L-Methionine. 5-Methyltetrahydrofolate + L-Homocysteine <=> Tetrahydrofolate + L-Methionine (R00946, EC 2.1.1.13). Catalysed by 5-methyltetrahydrofolate--homocysteine methyltransferase: metH (K0O62_14350).
  2-(2'-Methylthio)ethylmalic acid <=> 3-(2'-Methylthio)ethylmalic acid (R08620, EC 4.2.1.170). Catalysed by 3-isopropylmalate/(R)-2-methylmalate dehydratase large subunit: leuC.
  2-Oxo-5-methylthiopentanoic acid <=> Homomethionine. 2-Oxo-5-methylthiopentanoic acid + L-Amino acid <=> Homomethionine + 2-Oxo acid (R08622, EC 2.6.1.-). Catalysed by branched-chain amino acid aminotransferase: K0O62_17920.
  D-Glycerate <=> 2-Phospho-D-glycerate. D-Glycerate + ATP <=> 2-Phospho-D-glycerate + ADP (R08572, EC 2.7.1.165). Catalysed by glycerate 2-kinase: K0O62_13150, K0O62_17890; glycerate 2-kinase: K0O62_08650.
  2-Phospho-D-glycerate <=> Phosphoenolpyruvate. 2-Phospho-D-glycerate <=> Phosphoenolpyruvate + H2O (R00658, EC 4.2.1.11). Catalysed by enolase 1/2/3: K0O62_08645, eno (K0O62_23205).
  2-Phospho-D-glycerate <=> 3-Phospho-D-glycerate (R01518, EC 5.4.2.11). Catalysed by 2,3-bisphosphoglycerate-dependent phosphoglycerate mutase: K0O62_04255.
  Ammonia <=> L-Glutamine. L-Glutamine + H2O <=> L-Glutamate + Ammonia (R00256, EC 3.5.1.2, 6.3.5.5). Catalysed by glutaminase: glsA (K0O62_21065); carbamoyl-phosphate synthase large subunit: carB; carbamoyl-phosphate synthase small subunit: carA; phosphoribosylformylglycinamidine synthase subunit PurQ / glutaminase: purQ (K0O62_24915).
  L-Proline <=> (S)-1-Pyrroline-5-carboxylate. L-Proline + NAD+ <=> (S)-1-Pyrroline-5-carboxylate + NADH + H+ (R01248, EC 1.5.1.2). Catalysed by pyrroline-5-carboxylate reductase: proC (K0O62_04355).
  L-Proline <=> (S)-1-Pyrroline-5-carboxylate. L-Proline + NADP+ <=> (S)-1-Pyrroline-5-carboxylate + NADPH + H+ (R01251, EC 1.5.1.2). Catalysed by pyrroline-5-carboxylate reductase: proC.
  L-Proline <=> (S)-1-Pyrroline-5-carboxylate. L-Proline + Quinone <=> (S)-1-Pyrroline-5-carboxylate + Hydroquinone (R01253, EC 1.5.5.2). Catalysed by proline dehydrogenase: K0O62_21885.
  ATP + Glycerol <=> ADP + sn-Glycerol 3-phosphate (R00847, EC 2.7.1.30). Catalysed by glycerol kinase: glpK (K0O62_06660).
  Links sn-Glycerol 3-phosphate and Glycerol. sn-Glycerol 3-phosphate + H2O <=> Glycerol + Orthophosphate (R00841, EC 3.1.3.21). Catalysed by glycerol-1-phosphatase: K0O62_16990.
  Links 1-Acylglycerol and Glycerol. 1-Acylglycerol + H2O <=> Glycerol + Fatty acid (R01351, EC 3.1.1.23). Catalysed by acylglycerol lipase: K0O62_01575.
  Links D-Glyceraldehyde and D-Glycerate. D-Glyceraldehyde + NAD+ + H2O <=> D-Glycerate + NADH + H+ (R01752, EC 1.2.1.3). Catalysed by aldehyde dehydrogenase (NAD+): K0O62_01210, K0O62_01915, K0O62_05635, K0O62_06800, K0O62_08225, K0O62_09855, K0O62_11205, K0O62_11505, K0O62_15880, K0O62_16080, K0O62_18985, K0O62_20445, K0O62_21545, K0O62_25055, K0O62_27350, K0O62_28330.
  CDP-diacylglycerol <=> Phosphatidylserine. CDP-diacylglycerol + L-Serine <=> CMP + Phosphatidylserine (R01800, EC 2.7.8.8). Catalysed by CDP-diacylglycerol---serine O-phosphatidyltransferase: K0O62_03970.
  Phosphatidylserine <=> Phosphatidylethanolamine. Phosphatidylserine <=> Phosphatidylethanolamine + CO2 (R02055, EC 4.1.1.65). Catalysed by phosphatidylserine decarboxylase: K0O62_03975.
  Phosphatidate <=> CDP-diacylglycerol. CTP + Phosphatidate <=> Diphosphate + CDP-diacylglycerol (R01799, EC 2.7.7.41). Catalysed by phosphatidate cytidylyltransferase: K0O62_11480.
  Phosphatidate <=> 1-Acyl-sn-glycerol 3-phosphate. Phosphatidate + CoA <=> 1-Acyl-sn-glycerol 3-phosphate + Acyl-CoA (R02241, EC 2.3.1.51). Catalysed by 1-acyl-sn-glycerol-3-phosphate acyltransferase: K0O62_17765.
  1,2-Diacyl-sn-glycerol <=> Phosphatidate. ATP + 1,2-Diacyl-sn-glycerol <=> ADP + Phosphatidate (R02240, EC 2.7.1.107). Catalysed by diacylglycerol kinase (ATP): K0O62_18300.
  Links Triacylglycerol and 1,2-Diacyl-sn-glycerol. Triacylglycerol + CoA <=> 1,2-Diacyl-sn-glycerol + Acyl-CoA (R02251, EC 2.3.1.20). Catalysed by wax synthase / diacylglycerol O-acyltransferase: K0O62_01855, K0O62_06480, K0O62_08080, K0O62_09235, K0O62_15330, K0O62_18055, K0O62_19890; diacylglycerol O-acyltransferase / trehalose O-mycolyltransferase / mycolyltransferase Ag85: K0O62_04740, K0O62_09050, K0O62_11865, K0O62_15325, K0O62_15710, K0O62_27645, K0O62_27650.
  ADP <=> ATP. ATP + NDP <=> ADP + Nucleoside triphosphate (R00331, EC 2.7.4.6). Catalysed by nucleoside-diphosphate kinase: ndk (K0O62_19400).
  L-Ornithine <=> L-Glutamate 5-semialdehyde. L-Ornithine + 2-Oxoglutarate <=> L-Glutamate 5-semialdehyde + L-Glutamate (R00667, EC 2.6.1.13). Catalysed by ornithine--oxo-acid transaminase: rocD (K0O62_05925).
  L-Glutamate 5-semialdehyde <=> L-Glutamyl 5-phosphate. L-Glutamate 5-semialdehyde + Orthophosphate + NADP+ <=> L-Glutamyl 5-phosphate + NADPH + H+ (R03313, EC 1.2.1.41). Catalysed by glutamate-5-semialdehyde dehydrogenase: K0O62_19330.
  N-Acetyl-L-glutamate 5-semialdehyde <=> N-Acetyl-L-glutamate 5-phosphate. N-Acetyl-L-glutamate 5-semialdehyde + Orthophosphate + NADP+ <=> N-Acetyl-L-glutamate 5-phosphate + NADPH + H+ (R03443, EC 1.2.1.38). Catalysed by N-acetyl-gamma-glutamyl-phosphate reductase: argC (K0O62_17100).
  N-Methylputrescine <=> 1-Methylpyrrolinium. N-Methylputrescine + Oxygen + H+ <=> 1-Methylpyrrolinium + Hydrogen peroxide + Ammonia (R04027, EC 1.4.3.21). Catalysed by primary-amine oxidase: K0O62_11465, K0O62_14655.
  S-Adenosylmethioninamine + Putrescine <=> Spermidine. S-Adenosylmethioninamine + Putrescine <=> 5'-Methylthioadenosine + Spermidine (R01920, EC 2.5.1.16). Catalysed by spermidine synthase: K0O62_10565.
  sn-Glycerol 3-phosphate <=> Glycerone phosphate. sn-Glycerol 3-phosphate + NAD+ <=> Glycerone phosphate + NADH + H+ (R00842, EC 1.1.1.94). Catalysed by glycerol-3-phosphate dehydrogenase (NAD(P)+): K0O62_04855, K0O62_10750.
  sn-Glycerol 3-phosphate <=> Glycerone phosphate. sn-Glycerol 3-phosphate + NADP+ <=> Glycerone phosphate + NADPH + H+ (R00844, EC 1.1.1.94). Catalysed by glycerol-3-phosphate dehydrogenase (NAD(P)+): K0O62_04855, K0O62_10750.
  sn-Glycerol 3-phosphate <=> Glycerone phosphate. sn-Glycerol 3-phosphate + FAD <=> Glycerone phosphate + FADH2 (R00848, EC 1.1.5.3). Catalysed by glycerol-3-phosphate dehydrogenase: K0O62_07515, K0O62_18285.

The pathway described above: Biosynthesis of secondary metabolites - Mycolicibacterium diernhoferi
KEGG pathway mdf01110
